Arginine and proline metabolism in an organism or community that the file does not name
Subsystem of GCF_003149285.1 (pascalaldo/bigg_models_data), a genome-scale metabolic model of an organism or community that the file does not name. It holds 20 reactions and 18 genes.
The model file names no subsystems; reactions are grouped by the subsystem or pathway that their identifiers have in BiGG, VMH, KEGG or MetaCyc, so a group may be only a fragment of its pathway.

reaction | equation | compartment | EC | gene rule | PMID
ACODA: Acetylornithine deacetylase | N2-Acetyl-L-ornithine + H2O => Acetate + Ornithine | cytosol | 3.5.1.14, 3.5.1.16 | CLOINNGCF_003149285_00940 | -
OCBT: Ornithine carbamoyltransferase | Carbamoyl phosphate + Ornithine <=> L-Citrulline + H+ + Phosphate | cytosol | 2.1.3.3 | CLOINNGCF_003149285_19345 | -
ARGSS: Argininosuccinate synthase | L-Aspartate + ATP + L-Citrulline => AMP + N(omega)-(L-Arginino)succinate + H+ + Diphosphate | cytosol | 6.3.4.5 | CLOINNGCF_003149285_19375 | -
ARGSL: Argininosuccinate lyase | N(omega)-(L-Arginino)succinate <=> L-Arginine + Fumarate | cytosol | 4.3.2.1 | CLOINNGCF_003149285_19370 | -
ACOTA: Acetylornithine transaminase | N2-Acetyl-L-ornithine + 2-Oxoglutarate <=> N-Acetyl-L-glutamate 5-semialdehyde + L-Glutamate | cytosol | 2.6.1.11 | CLOINNGCF_003149285_19350 | -
AGPR: N-acetyl-g-glutamyl-phosphate reductase | N-Acetyl-L-glutamate 5-semialdehyde + Nicotinamide adenine dinucleotide phosphate + Phosphate <=> N-Acetyl-L-glutamyl 5-phosphate + H+ + Nicotinamide adenine dinucleotide phosphate - reduced | cytosol | 1.2.1.38 | CLOINNGCF_003149285_19365 | -
ACGS: N-acetylglutamate synthase | Acetyl-CoA + L-Glutamate => N-Acetyl-L-glutamate + Coenzyme A + H+ | cytosol | 2.3.1.1 | CLOINNGCF_003149285_13425 or CLOINNGCF_003149285_19360 | -
ACGK: Acetylglutamate kinase | N-Acetyl-L-glutamate + ATP => N-Acetyl-L-glutamyl 5-phosphate + ADP | cytosol | 2.7.2.8 | CLOINNGCF_003149285_19355 | -
GLU5K: Glutamate 5-kinase | ATP + L-Glutamate => ADP + L-Glutamate 5-phosphate | cytosol | 2.7.2.11 | CLOINNGCF_003149285_15690 | -
G5SD: Glutamate-5-semialdehyde dehydrogenase | L-Glutamate 5-phosphate + H+ + Nicotinamide adenine dinucleotide phosphate - reduced => L-Glutamate 5-semialdehyde + Nicotinamide adenine dinucleotide phosphate + Phosphate | cytosol | 1.2.1.41 | CLOINNGCF_003149285_15685 | -
G5SADs: L-glutamate 5-semialdehyde dehydratase (spontaneous) | L-Glutamate 5-semialdehyde => 1-Pyrroline-5-carboxylate + H2O + H+ | cytosol | - | none (spontaneous) | -
P5CR: Pyrroline-5-carboxylate reductase | 1-Pyrroline-5-carboxylate + 2 H+ + Nicotinamide adenine dinucleotide phosphate - reduced => Nicotinamide adenine dinucleotide phosphate + L-Proline | cytosol | 1.5.1.2 | CLOINNGCF_003149285_15730 or CLOINNGCF_003149285_18205 | -
P5CRx: Pyrroline-5-carboxylate reductase(nadh) | 1-Pyrroline-5-carboxylate + 2 H+ + Nicotinamide adenine dinucleotide - reduced => Nicotinamide adenine dinucleotide + L-Proline | cytosol | 1.5.1.2, 1.5.99.8 | CLOINNGCF_003149285_18205 | -
AMPTASEPG: Aminopeptidase (pro-gly) | H2O + L-Prolinylglycine => Glycine + L-Proline | cytosol | - | CLOINNGCF_003149285_11455 | -
CBPS: Carbamoyl-phosphate synthase (glutamine-hydrolysing) | 2 ATP + L-Glutamine + H2O + Bicarbonate => 2 ADP + Carbamoyl phosphate + L-Glutamate + 2 H+ + Phosphate | cytosol | 6.3.5.5 | CLOINNGCF_003149285_19380 or (CLOINNGCF_003149285_10370 and CLOINNGCF_003149285_10375) | -
PTRCTA: Putrescine Transaminase | 2-Oxoglutarate + Putrescine => 4-Aminobutanal + L-Glutamate | cytosol | 2.6.1.29, 2.6.1.82 | - | -
ABUTD: Aminobutyraldehyde dehydrogenase | 4-Aminobutanal + H2O + Nicotinamide adenine dinucleotide => 4-Aminobutanoate + 2 H+ + Nicotinamide adenine dinucleotide - reduced | cytosol | 1.2.1.-, 1.2.1.19, 1.2.1.3 | CLOINNGCF_003149285_14860 | -
HPROa: L hydroxyproline reductase  NAD | L 1 Pyrroline 3 hydroxy 5 carboxylate + 2 H+ + Nicotinamide adenine dinucleotide - reduced => Trans 4 Hydroxy L proline + Nicotinamide adenine dinucleotide | cytosol | 1.5.1.12, 1.5.1.2 | CLOINNGCF_003149285_18205 | -
HPROb: L hydroxyproline reductase  NADP | L 1 Pyrroline 3 hydroxy 5 carboxylate + 2 H+ + Nicotinamide adenine dinucleotide phosphate - reduced <=> Trans 4 Hydroxy L proline + Nicotinamide adenine dinucleotide phosphate | cytosol | 1.5.1.12, 1.5.1.2 | CLOINNGCF_003149285_18205 | -
HPROx: Trans-4-Hydroxy-L-proline:NAD+ 5-oxidoreductase Arginine and proline metabolism EC:1.5.1.2 | Trans 4 Hydroxy L proline + Nicotinamide adenine dinucleotide <=> L 1 Pyrroline 3 hydroxy 5 carboxylate + 2 H+ + Nicotinamide adenine dinucleotide - reduced | cytosol | 1.5.1.12, 1.5.1.2 | CLOINNGCF_003149285_18205 | -